Tetrahydrobiopterin metabolism in Vibrio fluvialis PG41
Subsystem of AGORA 1.03 Vibrio fluvialis PG41, a genome-scale metabolic model of Vibrio fluvialis PG41. It holds 4 reactions and 4 genes.

1. GTP Cyclohydrolase I (GTPCI), EC 3.5.4.16
   GTP + H2O -> 7,8-dihydroneopterin 3-triphosphate(4-) + Formate + H+  (cytosol)
   Genes: g.210314.CDS.1653

2. Tetrahydrobiopterin-4A-Carbinolamine Dehydratase (THBPT4ACAMDASE)
   4a-hydroxytetrahydrobiopterin -> 6,7-dihydrobiopterin + H2O  (cytosol)
   Genes: g.210314.CDS.1841

3. 6, 7-Dihydropteridine Reductase (DHPR), EC 1.5.1.34
   6,7-dihydrobiopterin + H+ + NADH -> NAD+ + 5,6,7,8-tetrahydrobiopterin  (cytosol)
   Genes: g.210314.CDS.1738 or g.210314.CDS.3427

4. NADPH:6, 7-Dihydropteridine Oxidoreductase Ec:1.5.1.34 (r0398)
   6,7-dihydrobiopterin + H+ + NADPH -> NADP+ + 5,6,7,8-tetrahydrobiopterin  (cytosol)
   Genes: g.210314.CDS.3427 or g.210314.CDS.1738